iEint (maureencarey/paradigm): Glycolysis / Gluconeogenesis;Carbon fixation
Organism: an organism or community that the file does not name
3 reactions and 1 gene.
The model file names no subsystems; reactions are grouped by the subsystem or pathway that their identifiers have in BiGG, VMH, KEGG or MetaCyc, so a group may be only a fragment of its pathway.

reaction | equation | compartment | EC | gene rule | PMID
Phosphoglycerate kinase, mitochondrial | 3-Phospho-D-glyceroyl phosphate + ADP -> 3-Phospho-D-glycerate + ATP | cytoplasm | 2.7.2.3 | Eint_050300 | -
Phosphoglycerate kinase, chloroplast | 3-Phospho-D-glyceroyl phosphate + ADP -> 3-Phospho-D-glycerate + ATP | cytoplasm | 2.7.2.3 | - | -
Phosphoglycerate kinase, flagellar | 3-Phospho-D-glyceroyl phosphate + ADP -> 3-Phospho-D-glycerate + ATP | cytoplasm | 2.7.2.3 | Eint_050300 | -